One subsystem of GCA_042849935.1 (dienerlab/2026_strain_course), a genome-scale metabolic model of an organism or community that the file does not name: 14 reactions and 13 genes.

1. glutamate racemase, EC 5.1.1.3
   L-Glutamate <=> D-Glutamate  (cytosol)
   Genes: BAABZL010000001_1_2180 or BAABZL010000001_1_4601

2. UDP-N-acetylmuramoyl-L-alanine:D-glutamate ligase(ADP-forming), EC 6.3.2.9
   ATP + D-Glutamate + UDP-N-acetylmuramoyl-L-alanine => Phosphate + H+ + ADP + UDP-N-acetylmuramoyl-L-alanyl-D-glutamate  (cytosol)
   Genes: BAABZL010000001_1_117 or BAABZL010000001_1_3438

3. UDP-N-acetylmuramoyl-L-alanyl-D-glutamate:(L)-meso-2,6-diaminoheptanedioate gamma-ligase (ADP-forming), EC 6.3.2.13
   ATP + meso-2,6-Diaminopimelate + UDP-N-acetylmuramoyl-L-alanyl-D-glutamate => Phosphate + H+ + ADP + UDP-N-acetylmuramoyl-L-alanyl-D-gamma-glutamyl-meso-2-6-diaminopimelate  (cytosol)
   Genes: BAABZL010000001_1_2626

4. UDP-N-acetylmuramoyl-L-alanyl-D-glutamyl-meso-2,6-diaminoheptanedioate:D-alanyl-D-alanine ligase(ADP-forming), EC 6.3.2.10
   ATP + Ala-Ala + UDP-N-acetylmuramoyl-L-alanyl-D-gamma-glutamyl-meso-2-6-diaminopimelate => Phosphate + H+ + ADP + UDP-N-acetylmuramoyl-L-alanyl-D-glutamyl-6-carboxy-L-lysyl-D-alanyl- D-alanine  (cytosol)
   Genes: BAABZL010000001_1_2627

5. UDP-N-acetylmuramoyl-L-alanyl-gamma-D-glutamyl-meso-2,6-diaminopimeloyl-D-alanyl-D-alanine:undecaprenyl-phosphate phospho-N-acetylmuramoyl-pentapeptide-transferase, EC 2.7.8.13
   UDP-N-acetylmuramoyl-L-alanyl-D-glutamyl-6-carboxy-L-lysyl-D-alanyl- D-alanine + Undecaprenylphosphate <=> UMP + Undecaprenyl-diphospho-N-acetylmuramoyl-L-alanyl-D-glutamyl-meso-2-6-diaminopimeloyl-D-alanyl-D-alanine  (cytosol)
   Genes: BAABZL010000001_1_3439

6. UDPMurAc(oyl-L-Ala-D-gamma-Glu-L-Lys-D-Ala-D-Ala):undecaprenyl-phosphate phospho-N-acetylmuramoyl-pentapeptide-transferase, EC 2.7.8.13
   UDPMurAc(oyl-L-Ala-D-gamma-Glu-L-Lys-D-Ala-D-Ala) + Undecaprenylphosphate <=> UMP + MurAc(oyl-L-Ala-D-gamma-Glu-L-Lys-D-Ala-D-Ala)-diphospho- undecaprenol  (cytosol)
   Genes: BAABZL010000001_1_3439

7. UDP-N-acetyl-D-glucosamine:N-acetyl-alpha-D-muramyl(oyl-L-Ala-gamma-D-Glu-L-Lys-D-Ala-D-Ala)-diphosphoundecaprenol 4-beta-N-acetylglucosaminlytransferase, EC 2.4.1.227
   UDP-N-acetylglucosamine + MurAc(oyl-L-Ala-D-gamma-Glu-L-Lys-D-Ala-D-Ala)-diphospho- undecaprenol <=> UDP + Undecaprenyl-diphospho-N-acetylmuramoyl-(N-acetylglucosamine)-L-alanyl-gamma-D-glutamyl-L-lysyl-D-alanyl-D-alanine  (cytosol)
   Genes: BAABZL010000001_1_320

8. UDP-N-acetyl-D-glucosamine:undecaprenyl-diphospho-N-acetylmuramoyl-L-alanyl-gamma-D-glutamyl-meso-2,6-diaminopimeloyl-D-alanyl-D-alanine 4-beta-N-acetylglucosaminlytransferase, EC 2.4.1.227
   UDP-N-acetylglucosamine + Undecaprenyl-diphospho-N-acetylmuramoyl-L-alanyl-D-glutamyl-meso-2-6-diaminopimeloyl-D-alanyl-D-alanine <=> UDP + Undecaprenyl-diphospho-N-acetylmuramoyl--N-acetylglucosamine-L-ala-D-glu-meso-2-6-diaminopimeloyl-D-ala-D-ala  (cytosol)
   Genes: BAABZL010000001_1_320

9. Phosphoenolpyruvate:UDP-N-acetyl-D-glucosamine 1-carboxyvinyl-transferase, EC 2.5.1.7
   Phosphoenolpyruvate + UDP-N-acetylglucosamine => Phosphate + UDP-N-acetylglucosamine enolpyruvate  (cytosol)
   Genes: BAABZL010000001_1_3436 or BAABZL010000001_1_5843

10. UDP-N-acetylmuramate:NADP+ oxidoreductase, EC 1.3.1.98
   H+ + NADH + UDP-N-acetylglucosamine enolpyruvate => NAD + UDP-MurNAc  (cytosol)
   Genes: BAABZL010000001_1_2507

11. UDP-N-acetylmuramate:L-alanine ligase (ADP-forming), EC 6.3.2.8
   ATP + L-Alanine + UDP-MurNAc => Phosphate + H+ + ADP + UDP-N-acetylmuramoyl-L-alanine  (cytosol)
   Genes: BAABZL010000001_1_987

12. UDP-N-acetylmuramate:NADP+ oxidoreductase, EC 1.3.1.98
   H+ + NADPH + UDP-N-acetylglucosamine enolpyruvate => NADP + UDP-MurNAc  (cytosol)
   Genes: BAABZL010000001_1_2507

13. D-AlanineD-Alanine ligase (ADP-forming), EC 6.3.2.4
   ATP + 2 D-Alanine => Phosphate + H+ + ADP + Ala-Ala  (cytosol)
   Genes: BAABZL010000001_1_849

14. UDP-N-acetylmuramoyl-L-alanyl-D-glutamyl-L-lysine:alanyl-D-alanine ligase (ADP-forming), EC 6.3.2.10
   ATP + Ala-Ala + UDP-N-acetylmuramoyl-L-alanyl-D-glutamyl-L-lysine => Phosphate + H+ + ADP + UDP-N-acetylmuramoyl-L-alanyl-D-glutamyl-L-lysyl-D-alanyl-D-alanine  (cytosol)
   Genes: BAABZL010000001_1_2627

Subsystem: PEPTIDOGLYCANSYN-PWY2